One subsystem of AGORA2 Bacillus cereus VD118, a genome-scale metabolic model of Bacillus cereus VD118, version 2.01: 11 reactions and 8 genes.

1. Cobinamide adenyltransferase, EC 2.5.1.17
   ATP + Cobinamide + H+ ⇌ Adenosyl cobinamide + triphosphate(5-)  (cytosol)

2. Adenosyl cobinamide kinase, EC 2.7.1.156
   Adenosyl cobinamide + ATP → Adenosyl cobinamide phosphate + ADP + H+  (cytosol)

3. Adenosyl cobinamide phosphate guanyltransferase, EC 2.7.1.156
   Adenosyl cobinamide phosphate + GTP + H+ → Adenosine-GDP-cobinamide + Diphosphate  (cytosol)

4. Adenosylcobalamin 5-phosphate synthase, EC 3.1.3.73
   Adenosine-GDP-cobinamide + N1-(alpha-D-ribosyl)-5,6-dimethylbenzimidazole → Adenosylcobalamin + GMP + H+  (cytosol)

5. Oxygen Independent coproporphyrinogen-III oxidase, EC 1.3.99.22
   2 S-Adenosyl-L-methionine + Coproporphyrinogen III → 2 CO2 + 2 5-Deoxyadenosine + 2 L-methionine + Protoporphyrinogen IX  (cytosol)
   Genes: IIQ_RS04855

6. cob(I)yrinic acid a,c-diamide adenosyltransferase, EC 2.5.1.17
   ATP + Cob(I)yrinate a,c diamide + H+ → Adenosyl cobyrinate diamide + triphosphate(5-)  (cytosol)
   Genes: 1053231.3.1686_30.peg

7. alpha-ribazole 5-phosphate phosphatase, EC 3.1.3.-
   N1-(5-Phospho-alpha-D-ribosyl)-5,6-dimethylbenzimidazole + H2O → phosphate + N1-(alpha-D-ribosyl)-5,6-dimethylbenzimidazole  (cytosol)

8. S adenosyl L methionine uroporphyrinogen III C methyltransferase
   S-Adenosyl-L-methionine + Uroporphyrinogen III ⇌ S-Adenosyl-L-homocysteine + H+ + Precorrin 1  (cytosol)
   Genes: IIQ_RS08115 or IIQ_RS11330

9. S adenosyl L methionine precorrin 1 C methyltransferase
   S-Adenosyl-L-methionine + Precorrin 1 ⇌ S-Adenosyl-L-homocysteine + dihydrosirohydrochlorin  (cytosol)
   Genes: IIQ_RS11330 or IIQ_RS08115

10. sirohydrochlorin dehydrogenase (NAD), EC 1.3.1.76, 2.1.1.107
   dihydrosirohydrochlorin + NAD+ → H+ + NADH + sirohydrochlorin  (cytosol)
   Genes: 1053231.3.1634_2.peg or 1053231.3.1636_1.peg or 1053231.3.2303_1.peg or 1053231.3.2305_2.peg

11. sirohydrochlorin ferrochelatase, EC 2.1.1.107, 1.3.1.76, 4.99.1.4
   Fe2+ + sirohydrochlorin → 3 H+ + Siroheme  (cytosol)

Subsystem: Vitamin B12 metabolism